AGORA2 Treponema denticola ATCC 33520: Glutathione metabolism
Organism: Treponema denticola ATCC 33520
4 reactions and 3 genes.

reaction | equation | compartment | EC | gene rule | PMID
Alanyl Aminopeptidase (Cys-Gly) | L-cysteinylglycine + H2O -> L-cysteine + Glycine | cytosol | 3.4.11.1, 3.4.11.2, 3.4.11.23, 3.4.13.-, 3.4.13.18 | HMPREF9722_RS07690 or HMPREF9722_RS01405 or HMPREF9722_RS05490 | -
Gamma-Glutamylcysteine Synthetase | ATP + L-cysteine + L-glutamate -> ADP + gamma-L-Glutamyl-L-cysteine + H+ + phosphate | cytosol | 6.3.2.2 | - | -
Glutathione Synthetase | ATP + gamma-L-Glutamyl-L-cysteine + Glycine -> ADP + Reduced glutathione + H+ + phosphate | cytosol | 6.3.2.3 | - | -
Gamma-glutamyltransferase | L-cysteinylglycine + L-glutamate -> Reduced glutathione + H2O | cytosol | 2.3.2.2 | - | -